Sinorhizobium meliloti 1021 (ModelSEED/ProjectNotebooks): Arginine and proline metabolism
Organism: Sinorhizobium meliloti 1021
25 reactions and 31 genes.
The model file names no subsystems; reactions are grouped by the subsystem or pathway that their identifiers have in BiGG, VMH, KEGG or MetaCyc, so a group may be only a fragment of its pathway.

1. 4-aminobutanal:NAD+ 1-oxidoreductase (rxn01851), EC 1.2.1.-, 1.2.1.19, 1.2.1.3
   H2O + NAD + 4-Aminobutanal ⇌ 2 H+ + NADH + GABA  (cytosol)
   Genes: peg_431 or peg_1015 or peg_3562 or peg_3645

2. 4-Aminobutyraldehyde:NAD+ oxidoreductase (rxn01459), EC 1.2.1.3
   NADP + H2O + 4-Aminobutanal ⇌ NADPH + 2 H+ + GABA  (cytosol)
   Genes: peg_431 or peg_1015 or peg_3645

3. trans-4-Hydroxy-L-proline:NAD+ oxidoreductase (rxn02359), EC 1.5.-.-
   trans-4-Hydroxy-L-proline + FAD ⇌ FADH2 + 3-Hydroxy-L-1-pyrroline-5-carboxylate  (cytosol)
   Genes: peg_1760

4. trans-4-Hydroxy-L-proline 2-epimerase (rxn02360), EC 5.1.1.8
   trans-4-Hydroxy-L-proline ⇌ cis-4-Hydroxy-D-proline  (cytosol)
   Genes: peg_4893

5. L-Arginine carboxy-lyase (rxn00405), EC 4.1.1.19
   L-Arginine + H+ → Agmatine + CO2  (cytosol)
   Genes: peg_361

6. Agmatine amidinohydrolase (rxn00858), EC 3.5.3.11
   H2O + Agmatine ⇌ Putrescine + Urea  (cytosol)
   Genes: peg_3795 or peg_2535

7. L-Arginine amidinohydrolase (rxn00394), EC 3.5.3.1
   H2O + L-Arginine ⇌ Ornithine + Urea  (cytosol)
   Genes: peg_4296

8. Carbamoyl-phosphate:L-ornithine carbamoyltransferase (rxn01019), EC 2.1.3.3
   Ornithine + Carbamoylphosphate → Citrulline + 2 H+ + Phosphate  (cytosol)
   Genes: peg_368 or peg_1812

9. L-Ornithine carboxy-lyase (rxn00470), EC 4.1.1.17
   Ornithine + H+ → Putrescine + CO2  (cytosol)
   Genes: peg_360 or peg_361

10. L-Ornithine ammonia-lyase(cyclizing) (rxn00471), EC 4.3.1.12
   Ornithine → NH3 + L-Proline + H+  (cytosol)
   Genes: peg_256 or peg_1029 or peg_5054 or peg_5958

11. L-Proline:NADP+ 5-oxidoreductase (rxn00931), EC 1.5.1.2
   NADP + L-Proline ⇌ NADPH + 1-Pyrroline-5-carboxylate + H+  (cytosol)
   Genes: peg_4641 or peg_3634

12. L-Proline:NAD+ 5-oxidoreductase (rxn00929), EC 1.5.1.2
   L-Proline + NAD ⇌ 1-Pyrroline-5-carboxylate + H+ + NADH  (cytosol)
   Genes: peg_4641 or peg_3634

13. Proline dehydrogenase (rxn09188), EC 1.5.99.8
   L-Proline + FAD ⇌ 1-Pyrroline-5-carboxylate + FADH2  (cytosol)
   Genes: peg_1760

14. N2-Acetyl-L-ornithine amidohydrolase (rxn00469), EC 3.5.1.14, 3.5.1.16
   H2O + N-Acetylornithine ⇌ Ornithine + Acetate  (cytosol)
   Genes: peg_1012

15. N2-Acetyl-L-ornithine:L-glutamate N-acetyltransferase (rxn01636), EC 2.3.1.35
   L-Glutamate + N-Acetylornithine ⇌ Ornithine + N-Acetyl-L-glutamate  (cytosol)
   Genes: peg_3919

16. ATP:N-acetyl-L-glutamate 5-phosphotransferase (rxn01917), EC 2.7.2.8
   ATP + H+ + N-Acetyl-L-glutamate ⇌ ADP + n-acetylglutamyl-phosphate  (cytosol)
   Genes: peg_4468 or peg_1733

17. N-Acetyl-L-glutamate-5-semialdehyde:NADP+ 5-oxidoreductase (rxn02465), EC 1.2.1.38
   NADPH + n-acetylglutamyl-phosphate → NADP + 2-Acetamido-5-oxopentanoate + Phosphate  (cytosol)
   Genes: peg_2534

18. N2-Acetyl-L-ornithine:2-oxoglutarate aminotransferase (rxn01637), EC 2.6.1.11
   2-Oxoglutarate + N-Acetylornithine ⇌ L-Glutamate + 2-Acetamido-5-oxopentanoate  (cytosol)
   Genes: peg_1811

19. ATP:L-glutamate 5-phosphotransferase (rxn00179), EC 2.7.2.11
   L-Glutamate + ATP + H+ ⇌ ADP + L-Glutamyl 5-phosphate  (cytosol)
   Genes: peg_4400 or peg_4454

20. L-Glutamate-5-semialdehyde:NADP+ 5-oxidoreductase (phosphorylationg) (rxn02373), EC 1.2.1.41
   NADPH + L-Glutamyl 5-phosphate → NADP + L-Glutamate5-semialdehyde + Phosphate  (cytosol)
   Genes: peg_4455

21. L-glutamate 5-semialdehyde dehydratase (spontaneous) (rxn02374)
   L-Glutamate5-semialdehyde → H2O + 1-Pyrroline-5-carboxylate + H+  (cytosol)
   Genes: none (spontaneous)

22. L-Glutamate 5-semialdehyde:NAD+ oxidoreductase (rxn00183), EC 1.2.1.88, 1.5.1.12
   L-Glutamate5-semialdehyde + H2O + NAD ⇌ L-Glutamate + 2 H+ + NADH  (cytosol)
   Genes: peg_1760

23. Acetyl-CoA:L-glutamate N-acetyltransferase (rxn00192), EC 2.3.1.1
   Acetyl-CoA + L-Glutamate → H+ + CoA + N-Acetyl-L-glutamate  (cytosol)
   Genes: peg_3919

24. 1-Pyrroline-4-hydroxy-2-carboxylate aminohydrolase (decyclizing) (rxn01635), EC 3.5.4.22
   H2O + 1-Pyrroline-4-hydroxy-2-carboxylate + H+ ⇌ NH3 + 2,5-Dioxopentanoate  (cytosol)
   Genes: peg_4884

25. L-Arginine iminohydrolase (rxn00395), EC 3.5.3.6
   H2O + L-Arginine → Citrulline + NH3  (cytosol)
   Genes: peg_915 or peg_367